1196191.3 (emmamglass/PATHGENN): Glutathione metabolism
Organism: Listeria monocytogenes serotype 1/2a str. 10-1321
8 reactions and 7 genes.
The model file names no subsystems; reactions are grouped by the subsystem or pathway that their identifiers have in BiGG, VMH, KEGG or MetaCyc, so a group may be only a fragment of its pathway.
Identifiers like btho:Btheta7330_01445 are KEGG genes, often of other species, which seem to stand in for this genome's matching genes.

1. Cytosol Aminopeptidase (rxn31689_c), EC 3.4.11.1, 3.4.11.2, 3.4.11.23
   R-S-Cysteinylglycine + H2O ⇌ R-S-Alanine + Glycine  (cytosol)
   Genes: btho:Btheta7330_01445

2. L-cysteinylglycine dipeptidase (rxn32991_c), EC 3.4.11.1, 3.4.11.2, 3.4.11.23
   Cys-Gly + H2O ⇌ L-Cysteine + Glycine  (cytosol)
   Genes: btho:Btheta7330_01445

3. Gamma-Glutamylcysteine Synthetase (rxn27893_c), EC 6.3.2.2
   ATP + L-Glutamate + L-Cysteine → ADP + Phosphate + H+ + gamma-Glutamylcysteine  (cytosol)
   Genes: lmo:lmo2770

4. (5-L-Glutamyl)-L-amino-acid 5-glutamyltransferase (cyclizing) (rxn01981_c), EC 2.3.2.4
   gamma-Glutamylcysteine → 5-Oxoproline + L-Cysteine  (cytosol)
   Genes: cct:CC1_08810

5. (5-L-Glutamyl)-L-amino-acid 5-glutamyltransferase (cyclizing) (rxn06472_c), EC 2.3.2.4
   (5-L-Glutamyl)-L-amino acid ⇌ L-Amino acid + 5-Oxoproline  (cytosol)
   Genes: cct:CC1_08810

6. Isocitrate Dehydrogenase (Nadp+) (rxn33806_c), EC 1.1.1.42
   NADP + Isocitrate → NADPH + CO2 + 2-Oxoglutarate  (cytosol)
   Genes: lmo:lmo1566

7. GLUTATHIONE PEROXIDASE 6 (rxn33349_c), EC 1.11.1.9
   H2O2 + 2 GSH → 2 H2O + Oxidized glutathione  (cytosol)
   Genes: lmn:LM5578_1065

8. Glutathione Reductase (Nadph) (rxn32133_c), EC 1.6.4.2, 1.8.1.7
   NADPH + H+ + Oxidized glutathione ⇌ NADP + 2 GSH  (cytosol)
   Genes: lmn:LM5578_0987 or lmn:LM5578_1574